Pathway: Valine, leucine and isoleucine biosynthesis - Rhodococcus sp. DN22
KEGG pathway rhoo00290
Organism: Rhodococcus sp. DN22 (Prokaryotes > Bacteria > Actinomycetota > Rhodococcus)
The steps and any description are KEGG's general ones. This genome's genes are matched to them by orthology.
Only part of this genome's gene assignments is listed here.
Class: Metabolism > Amino acid metabolism

[Valine/isoleucine biosynthesis, pyruvate => valine / 2-oxobutanoate => isoleucine (module M00019, complete in this genome)]
1. Pyruvate => (S)-2-Acetolactate. (S)-2-Acetolactate + CO2 <=> 2 Pyruvate (R00226, EC 2.2.1.6). Catalysed by acetolactate synthase I/III small subunit: ilvN (RA302_11640).
2. (S)-2-Acetolactate <=> 3-Hydroxy-3-methyl-2-oxobutanoic acid (R05071, EC 1.1.1.86). Catalysed by ketol-acid reductoisomerase: ilvC (RA302_11645).
3. 3-Hydroxy-3-methyl-2-oxobutanoic acid <=> (R)-2,3-Dihydroxy-3-methylbutanoate. (R)-2,3-Dihydroxy-3-methylbutanoate + NADP+ <=> 3-Hydroxy-3-methyl-2-oxobutanoic acid + NADPH + H+ (R04440, EC 1.1.1.86). Catalysed by ketol-acid reductoisomerase: ilvC.
  Alternative to steps 2-3: (S)-2-Acetolactate => (R)-2,3-Dihydroxy-3-methylbutanoate. (R)-2,3-Dihydroxy-3-methylbutanoate + NADP+ <=> (S)-2-Acetolactate + NADPH + H+ (R04439, EC 1.1.1.86). Catalysed by ketol-acid reductoisomerase: ilvC.
4. (R)-2,3-Dihydroxy-3-methylbutanoate => 3-Methyl-2-oxobutanoic acid. (R)-2,3-Dihydroxy-3-methylbutanoate <=> 3-Methyl-2-oxobutanoic acid + H2O (R04441, EC 4.2.1.9). Catalysed by dihydroxy-acid dehydratase: ilvD (RA302_11625), ilvD (RA302_24580).
5. 3-Methyl-2-oxobutanoic acid => L-Valine. Reaction R01214.
6. New starting compound: 2-Oxobutanoate => (S)-2-Aceto-2-hydroxybutanoate. Pyruvate + 2-Oxobutanoate <=> (S)-2-Aceto-2-hydroxybutanoate + CO2 (R08648, EC 2.2.1.6). Catalysed by acetolactate synthase I/III small subunit: ilvN.
7. (S)-2-Aceto-2-hydroxybutanoate <=> (R)-3-Hydroxy-3-methyl-2-oxopentanoate (R05069, EC 1.1.1.86). Catalysed by ketol-acid reductoisomerase: ilvC.
8. (R)-3-Hydroxy-3-methyl-2-oxopentanoate <=> (R)-2,3-Dihydroxy-3-methylpentanoate. (R)-2,3-Dihydroxy-3-methylpentanoate + NADP+ <=> (R)-3-Hydroxy-3-methyl-2-oxopentanoate + NADPH + H+ (R05068, EC 1.1.1.86). Catalysed by ketol-acid reductoisomerase: ilvC.
9. (R)-2,3-Dihydroxy-3-methylpentanoate => (S)-3-Methyl-2-oxopentanoic acid. (R)-2,3-Dihydroxy-3-methylpentanoate <=> (S)-3-Methyl-2-oxopentanoic acid + H2O (R05070, EC 4.2.1.9). Catalysed by dihydroxy-acid dehydratase: ilvD.
10. (S)-3-Methyl-2-oxopentanoic acid => L-Isoleucine. Reaction R02199.

[Leucine biosynthesis, 2-oxoisovalerate => 2-oxoisocaproate (module M00432, complete in this genome)]
1. 3-Methyl-2-oxobutanoic acid + Acetyl-CoA => alpha-Isopropylmalate. alpha-Isopropylmalate + CoA <=> Acetyl-CoA + 3-Methyl-2-oxobutanoic acid + H2O (R01213, EC 2.3.3.13). Catalysed by 2-isopropylmalate synthase: RA302_05185.
2. alpha-Isopropylmalate <=> (2R,3S)-3-Isopropylmalate. alpha-Isopropylmalate <=> 2-Isopropylmaleate + H2O (R03968, EC 4.2.1.33). Catalysed by 3-isopropylmalate/(R)-2-methylmalate dehydratase large subunit: leuC (RA302_11700); 3-isopropylmalate/(R)-2-methylmalate dehydratase small subunit: leuD (RA302_11705). Then: (2R,3S)-3-Isopropylmalate <=> 2-Isopropylmaleate + H2O (R04001, EC 4.2.1.33). Catalysed by 3-isopropylmalate/(R)-2-methylmalate dehydratase large subunit: leuC; 3-isopropylmalate/(R)-2-methylmalate dehydratase small subunit: leuD.
3. (2R,3S)-3-Isopropylmalate => 4-Methyl-2-oxopentanoate. Reaction R04426 then R01652.

[Further reactions]
  L-Threonine => 2-Oxobutanoate. L-Threonine <=> 2-Oxobutanoate + Ammonia (R00996, EC 4.3.1.19). Catalysed by threonine dehydratase: ilvA (RA302_20705).
  (R)-2-Methylmalate => 2-Methylmaleate. (R)-2-Methylmalate <=> 2-Methylmaleate + H2O (R03896, EC 4.2.1.35). Catalysed by 3-isopropylmalate/(R)-2-methylmalate dehydratase large subunit: leuC; 3-isopropylmalate/(R)-2-methylmalate dehydratase small subunit: leuD.
  2-Methylmaleate => D-erythro-3-Methylmalate. 2-Methylmaleate + H2O <=> D-erythro-3-Methylmalate (R03898, EC 4.2.1.35). Catalysed by 3-isopropylmalate/(R)-2-methylmalate dehydratase large subunit: leuC; 3-isopropylmalate/(R)-2-methylmalate dehydratase small subunit: leuD.
  3-Methyl-2-oxobutanoic acid <=> L-Valine. L-Valine + Pyruvate <=> 3-Methyl-2-oxobutanoic acid + L-Alanine (R01215, EC 2.6.1.66). Catalysed by alanine-synthesizing transaminase: RA302_05085.

[Modules complete in this genome]
  Valine/isoleucine biosynthesis, pyruvate => valine / 2-oxobutanoate => isoleucine (M00019)
  Isoleucine biosynthesis, threonine => 2-oxobutanoate => isoleucine (M00570)
  Leucine biosynthesis, 2-oxoisovalerate => 2-oxoisocaproate (M00432)
